Ubiquinone and other terpenoid-quinone biosynthesis in Caldivirga maquilingensis (strain ATCC 700844 / DSM 13496 / JCM 10307 / IC-167)
Subsystem of Path2Models BMID000000141624, a genome-scale metabolic model of Caldivirga maquilingensis (strain ATCC 700844 / DSM 13496 / JCM 10307 / IC-167). It holds 11 reactions and 15 genes.
The model assigns no subsystems; reactions are grouped by the KEGG pathway of their KEGG reaction, so a group may be only a fragment of its pathway. Arrows are two-way because the pipeline did not curate directions.

- H(+) + 4-Hydroxy-3-polyprenylbenzoate <=> CO(2) + 2-Polyprenylphenol in the intracellular. 4-hydroxy-3-polyprenylbenzoate carboxy-lyase (EC 4.1.1.-), encoded by CMAQ_RS03790 [Cmaq_0743] or CMAQ_RS06355 [Cmaq_1236].
- H(+) + 4-hydroxy-3-octaprenylbenzoate <=> CO(2) + 2-octaprenylphenol in the intracellular. 3-octaprenyl-4-hydroxybenzoate carboxy-lyase (EC 4.1.1.-), encoded by CMAQ_RS03790 [Cmaq_0743] or CMAQ_RS06355 [Cmaq_1236] or MetaCyc_GH9M_433_MONOMER or MetaCyc_GH9M_761_MONOMER or MetaCyc_GH9M_1266_MONOMER.
- 1,4-dihydroxy-2-naphthoate + all-trans-Octaprenyl diphosphate <=> diphosphate(3-) + CO(2) + 2-Demethylmenaquinone in the intracellular. all-trans-polyprenyl diphosphate:1,4-dihydroxy-2-naphthoate polyprenyltransferase (EC 2.5.1.74), encoded by CMAQ_RS06360 [Cmaq_1237].
- H(+) + S-adenosyl-L-homocysteine + Menaquinone <=> S-adenosyl-L-methionine + 2-Demethylmenaquinone in the intracellular. S-adenosyl-L-methione:demethylmenaquinone methyltransferase (EC 2.1.1.163), encoded by CMAQ_RS04705 [Cmaq_0921].
- H(+) + Phylloquinone + S-adenosyl-L-homocysteine <=> S-adenosyl-L-methionine + demethylphylloquinone in the intracellular. R06859 (EC 2.1.1.163), encoded by CMAQ_RS04705 [Cmaq_0921].
- 1,4-dihydroxy-2-naphthoate + Phytyl diphosphate <=> diphosphate(3-) + CO(2) + demethylphylloquinone in the intracellular. R06858 (EC 2.5.1.-), encoded by CMAQ_RS06360 [Cmaq_1237].
- H(+) + diphosphate(3-) + 4-Hydroxy-3-polyprenylbenzoate <=> 4-hydroxybenzoate + all-trans-Polyprenyl diphosphate in the intracellular. Polyisopentenylpyrolinate:4-hydroxybenzoate nonaprenyltransferase (EC 2.5.1.-, 2.5.1.39), encoded by CMAQ_RS04890 [Cmaq_0958].
- 4-hydroxybenzoate + all-trans-Octaprenyl diphosphate <=> diphosphate(3-) + 4-hydroxy-3-octaprenylbenzoate in the intracellular. all-trans-octaprenyl-diphosphate:4-hydroxybenzoate 3-octaprenyltransferase (EC 2.5.1.-, 2.5.1.39), encoded by CMAQ_RS04890 [Cmaq_0958] or MetaCyc_GH9M_979_MONOMER or MetaCyc_GH9M_1267_MONOMER.
- S-adenosyl-L-homocysteine + 2-Polyprenyl-3-methyl-6-methoxy-1,4-benzoquinone <=> S-adenosyl-L-methionine + 2-Polyprenyl-6-methoxy-1,4-benzoquinone in the intracellular. R08774 (EC 2.1.1.201), encoded by CMAQ_RS04705 [Cmaq_0921].
- H(+) + S-adenosyl-L-homocysteine + 2-Octaprenyl-3-methyl-6-methoxy-1,4-benzoquinone <=> S-adenosyl-L-methionine + 6-methoxy-2-octaprenyl-1,4-benzoquinone in the intracellular. methyltransferase (EC 2.1.1.163, 2.1.1.201), encoded by CMAQ_RS04705 [Cmaq_0921].
- 2-oxoglutarate + L-tyrosine zwitterion <=> 3-(4-hydroxyphenyl)pyruvate + L-glutamate in the intracellular. L-tyrosine:2-oxoglutarate aminotransferase (EC 2.6.1.1, 2.6.1.5, 2.6.1.57, 2.6.1.9), encoded by CMAQ_RS00655 [Cmaq_0127] or CMAQ_RS01655 [Cmaq_0323] or CMAQ_RS03275 [Cmaq_0643] or CMAQ_RS05565 [Cmaq_1088] or CMAQ_RS07255 [Cmaq_1410].